One subsystem of Path2Models BMID000000141925, a genome-scale metabolic model of Caulobacter segnis (strain ATCC 21756 / DSM 7131 / JCM 7823 / NBRC 15250 / LMG 17158 / TK0059): 15 reactions and 25 genes.
The model assigns no subsystems; reactions are grouped by the KEGG pathway of their KEGG reaction, so a group may be only a fragment of its pathway. Arrows are two-way because the pipeline did not curate directions.

- ATP + L-aspartate(1-) ⇌ 4-phosphonato-L-aspartic acid(2-) + ADP in the intracellular. ATP:L-aspartate 4-phosphotransferase (EC 2.7.2.4), encoded by Cseg_0894 or MetaCyc_GHVG_907_MONOMER.
- H(+) + 4-phosphonato-L-aspartic acid(2-) + NADPH ⇌ L-aspartate 4-semialdehyde + NADP(+) + phosphate in the intracellular. L-Aspartate-4-semialdehyde:NADP+ oxidoreductase (phosphorylating) (EC 1.2.1.11), encoded by Cseg_0221 or Cseg_3902 or MetaCyc_GHVG_228_MONOMER or MetaCyc_GHVG_3957_MONOMER.
- H(+) + NADH(2-) + L-aspartate 4-semialdehyde ⇌ L-homoserine zwitterion + NAD(+) in the intracellular. L-Homoserine:NAD+ oxidoreductase (EC 1.1.1.3), encoded by Cseg_1683.
- H(+) + L-aspartate 4-semialdehyde + NADPH ⇌ L-homoserine zwitterion + NADP(+) in the intracellular. L-homoserine:NADP+ oxidoreductase (EC 1.1.1.3), encoded by Cseg_1683 or MetaCyc_GHVG_1709_MONOMER.
- H(+) + NADPH + (S)-2,3-dihydrodipicolinate ⇌ (S)-2,3,4,5-tetrahydrodipicolinate(2-) + NADP(+) in the intracellular. 2,3,4,5-Tetrahydrodipicolinate:NADP+ oxidoreductase (EC 1.3.1.26), encoded by Cseg_0132.
- H(+) + NADH(2-) + (S)-2,3-dihydrodipicolinate ⇌ (S)-2,3,4,5-tetrahydrodipicolinate(2-) + NAD(+) in the intracellular. 2,3,4,5-Tetrahydrodipicolinate:NAD+ oxidoreductase (EC 1.3.1.26), encoded by Cseg_0132.
- H2O + (S)-2,3,4,5-tetrahydrodipicolinate(2-) + succinyl-CoA(5-) ⇌ CoA + L-2-succinylamino-6-oxoheptanedioate(3-) in the intracellular. Succinyl-CoA:2,3,4,5-tetrahydropyridine-2,6-dicarboxylate N-succinyltransferase (EC 2.3.1.117), encoded by Cseg_3876.
- L-2-succinylamino-6-oxoheptanedioate(3-) + L-glutamate ⇌ N-(3-carboxylatopropionyl)-LL-2,6-diaminopimelate(2-) + 2-oxoglutarate in the intracellular. N-Succinyl-L-2,6-diaminoheptanedioate:2-oxoglutarate amino-transferase (EC 2.6.1.17), encoded by Cseg_2893 or MetaCyc_GHVG_2935_MONOMER.
- succinate(2-) + (2S,6S)-2,6-diaminopimelic acid dizwitterion ⇌ N-(3-carboxylatopropionyl)-LL-2,6-diaminopimelate(2-) + H2O in the intracellular. N-Succinyl-LL-2,6-diaminoheptanedioate amidohydrolase (EC 3.5.1.18), encoded by Cseg_3882 or MetaCyc_GHVG_3936_MONOMER.
- H(+) + H2O + (S)-2,3,4,5-tetrahydrodipicolinate(2-) ⇌ (S)-2-amino-6-oxopimelate in the intracellular. R04336 (EC 3.5.99.-), no gene assigned.
- pyruvate + L-aspartate 4-semialdehyde ⇌ H(+) + H2O + (4S)-4-hydroxy-2,3,4,5-tetrahydro-(2S)-dipicolinate in the intracellular. L-aspartate-4-semialdehyde hydro-lyase [adding pyruvate and cyclizing; (2S,4S)-4-hydroxy-2,3,4,5-tetrahydrodipicolinate-forming] (EC 4.3.3.-, 4.3.3.7), encoded by Cseg_2686 or MetaCyc_GHVG_2724_MONOMER.
- H(+) + UDP-N-acetylmuramoyl-L-alanyl-D-glutamyl-6-carboxy-L-lysyl-D-alanyl-D-alanine + ADP + phosphate ⇌ UDP-N-acetylmuramoyl-L-alanyl-D-gamma-glutamyl-meso-2,6-diaminoheptanedioate(4-) + ATP + D-alanyl-D-alanine in the intracellular. UDP-N-acetylmuramoyl-L-alanyl-D-glutamyl-meso-2,6-diaminoheptanedioate:D-alanyl-D-alanine ligase(ADP-forming) (EC 6.3.2.10, 6.3.2.15), encoded by Cseg_1130 or MetaCyc_GHVG_1151_MONOMER.
- H(+) + UDP-N-acetylmuramoyl-L-alanyl-D-gamma-glutamyl-meso-2,6-diaminoheptanedioate(4-) + ADP + phosphate ⇌ ATP + meso-2,6-diaminopimelic acid dizwitterion + UDP-N-acetylmuramoyl-L-alanyl-D-glutamate(4-) in the intracellular. UDP-N-acetylmuramoyl-L-alanyl-D-glutamate:(L)-meso-2,6-diaminoheptanedioate gamma-ligase (ADP-forming) (EC 6.3.2.13), encoded by Cseg_1129 or MetaCyc_GHVG_1150_MONOMER.
- (2S,6S)-2,6-diaminopimelic acid dizwitterion ⇌ meso-2,6-diaminopimelic acid dizwitterion in the intracellular. LL-2,6-Diaminoheptanedioate 2-epimerase (EC 5.1.1.7), encoded by Cseg_4195 or MetaCyc_GHVG_4254_MONOMER.
- H(+) + meso-2,6-diaminopimelic acid dizwitterion ⇌ CO(2) + L-lysinium(1+) in the intracellular. meso-2,6-diaminoheptanedioate carboxy-lyase (L-lysine-forming) (EC 4.1.1.20), encoded by Cseg_2864 or MetaCyc_GHVG_2905_MONOMER or MetaCyc_GHVG_3830_MONOMER.

Genes: Cseg_0894, MetaCyc_GHVG_907_MONOMER, Cseg_0221, Cseg_3902, MetaCyc_GHVG_228_MONOMER, MetaCyc_GHVG_3957_MONOMER, Cseg_1683, MetaCyc_GHVG_1709_MONOMER, Cseg_1130, MetaCyc_GHVG_1151_MONOMER, Cseg_2686, MetaCyc_GHVG_2724_MONOMER, Cseg_0132, Cseg_3876, Cseg_2893, MetaCyc_GHVG_2935_MONOMER, Cseg_3882, MetaCyc_GHVG_3936_MONOMER, Cseg_4195, MetaCyc_GHVG_4254_MONOMER, Cseg_2864, MetaCyc_GHVG_2905_MONOMER, MetaCyc_GHVG_3830_MONOMER, Cseg_1129, MetaCyc_GHVG_1150_MONOMER

Subsystem: Lysine biosynthesis